One subsystem of 1095685.4 (emmamglass/PATHGENN), a genome-scale metabolic model of Neisseria meningitidis M7124: 6 reactions and 8 genes.
The model file names no subsystems; reactions are grouped by the subsystem or pathway that their identifiers have in BiGG, VMH, KEGG or MetaCyc, so a group may be only a fragment of its pathway.
The model names genes by KEGG entries, such as nmc:NMC1447. These are probably homologs, not this organism's own genes.

reaction | equation | compartment | EC | gene rule | PMID
ATP:propanoate phosphotransferase | Propionate + ATP ⇌ Propionyl phosphate + ADP | cytosol | 2.7.2.1, 2.7.2.15 | nmc:NMC1447 or nmc:NMC1727 or achr:C2U31_11105 | -
PTAALT-RXN | Phosphate + Propionyl-CoA ⇌ CoA + Propionyl phosphate | cytosol | 2.3.1.-, 2.3.1.222, 2.3.1.8 | nmq:NMBM04240196_1535 | -
Propanoate:CoA ligase (ADP-forming) | Propionate + ATP + CoA ⇌ ADP + Phosphate + Propionyl-CoA | cytosol | 6.2.1.13 | hhg:XM38_017340 | -
Propanoyl-Coa:Oxaloacetate C-Propanoyltransferase | Propionyl-CoA + H2O + Oxaloacetate → 2-Methylcitrate + CoA + H+ | cytosol | 2.3.3.5, 4.1.3.31 | nms:NMBM01240355_0439 | -
2-Methylisocitrate Dehydratase | cis-2-Methylaconitate + H2O ⇌ Methylisocitrate | cytosol | 4.2.1.99 | nmc:NMC1492 | -
(2S,3R)-3-Hydroxybutane-1,2,3-tricarboxylate pyruvate-lyase | Methylisocitrate ⇌ Pyruvate + Succinate | cytosol | 4.1.3.30 | nmh:NMBH4476_0423 | -

Subsystem: Propanoate metabolism